glycolysis II (from fructose 6-phosphate) in an organism or community that the file does not name
Subsystem of Generated by homology with MetaCyc database (JunGeng/Microbiota-D3), a genome-scale metabolic model of an organism or community that the file does not name. It holds 8 reactions and 9 genes.

- ATP + beta-D-fructofuranose 6-phosphate => ADP + beta-D-fructose 1,6-bisphosphate + H+ in the system. 6-phosphofructokinase;6-phosphofructose kinase (EC 2.7.1.11), encoded by WP_022361225.1 or WP_022362298.1. Rhea 16110; KEGG R00756.
- beta-D-fructose 1,6-bisphosphate <=> glycerone phosphate + D-glyceraldehyde 3-phosphate in the system. fructose-bisphosphate aldolase;fructose-1,6-bisphosphate aldolase;D-fructose-1,6-bisphosphate D-glyceraldehyde-3-phosphate-lyase (glycerone-phosphate-forming);fructose bisphosphate aldolase;D-fructose 1,6-bisphosphate aldolase (EC 4.1.2.13), encoded by WP_022362367.1. Rhea 14732; KEGG R01068.
- D-glyceraldehyde 3-phosphate <=> glycerone phosphate in the system. triose phosphate isomerase;D-glyceraldehyde-3-phosphate aldose-ketose-isomerase;triosephosphate isomerase;triose-phosphate isomerase (EC 5.3.1.1), encoded by WP_008118245.1. Rhea 18588; KEGG R01015.
- D-glyceraldehyde 3-phosphate + NAD+ + phosphate <=> 3-phospho-D-glyceroyl-phosphate + NADH + H+ in the system. glyceraldehyde-3-phosphate dehydrogenase;NAD-dependent glyceraldehyde-3-phosphate dehydrogenase;NAD+-dependent glyceraldehyde-3-phosphate dehydrogenase;glyceraldehyde 3-phosphate dehydrogenase (EC 1.2.1.12), encoded by WP_008118241.1. Rhea 10303; KEGG R01061.
- ATP + 3-phospho-D-glycerate <=> ADP + 3-phospho-D-glyceroyl-phosphate in the system. phosphoglycerate kinase;3-phosphoglycerate kinase (EC 2.7.2.3), encoded by WP_008118243.1 or WP_008118245.1. Rhea 14804; KEGG R01512.
- 2-phospho-D-glycerate <=> 3-phospho-D-glycerate in the system. 2,3-bisphosphoglycerate-independent phosphoglycerate mutase;2,3-bisphosphoglycerate-dependent phosphoglycerate mutase;cofactor-independent phosphoglycerate mutase (EC 5.4.2.12), encoded by WP_022361601.1. Rhea 15904; KEGG R01518.
- 2-phospho-D-glycerate <=> phosphoenolpyruvate + H2O in the system. enolase;phosphoglycerate enolase;phosphopyruvate hydratase (EC 4.2.1.11), encoded by WP_040892983.1. Rhea 10167; KEGG R00658.
- ADP + phosphoenolpyruvate + H+ => ATP + pyruvate in the system. pyruvate kinase (EC 2.7.1.40), encoded by WP_040893101.1. Rhea 18157; KEGG R00200.